UMP biosynthesis I in an organism or community that the file does not name
Subsystem of C_acetobutylicum (DriesClose/Validation-PaRMMoSaHN), a genome-scale metabolic model of an organism or community that the file does not name. It holds 8 reactions and 6 genes.

- H2O + 2 ATP + L-Glutamine + H2CO3 => Phosphate + 2 H+ + 2 ADP + L-Glutamate + Carbamoylphosphate in the cytosol. hydrogen-carbonate:L-glutamine amido-ligase (ADP-forming, carbamate-phosphorylating) (EC 6.3.5.5, 2.7.2.9), encoded by BCPNCO_13450 and BCPNCO_13455. KEGG R00575; MetaNetX MNXR96485.
- Carbamoylphosphate + L-Aspartate <=> Phosphate + H+ + N-Carbamoyl-L-aspartate in the cytosol. Carbamoyl-phosphate:L-aspartate carbamoyltransferase (EC 2.1.3.2), encoded by BCPNCO_13505. KEGG R01397; MetaNetX MNXR96080.
- H2O + S-Dihydroorotate <=> H+ + N-Carbamoyl-L-aspartate in the cytosol. (S)-Dihydroorotate amidohydrolase (EC 3.5.2.3), encoded by BCPNCO_02835. KEGG R01993; MetaNetX MNXR97428.
- NH3 + 2 ATP + H2CO3 => Phosphate + 2 H+ + 2 ADP + Carbamoylphosphate in the cytosol. rxn07456 (EC 6.3.5.5, 2.7.2.9), encoded by BCPNCO_13450 and BCPNCO_13455. KEGG R07641; MetaNetX MNXR96486.
- S-Dihydroorotate + Ubiquinone-8 => Orotate + Ubiquinol-8 in the cytosol. (S)-dihydroorotate:quinone oxidoreductase (EC 1.3.98.1, 1.3.3.1), no gene assigned.
- PRPP + Orotate => PPi + H+ + Orotidylic acid in the cytosol. Orotidine-5'-phosphate:diphosphate phospho-alpha-D-ribosyl-transferase (EC 2.4.2.10), encoded by BCPNCO_00175. KEGG R01870; MetaNetX MNXR102231.
- H+ + Orotidylic acid => CO2 + UMP in the cytosol. orotidine-5'-phosphate carboxy-lyase (UMP-forming) (EC 4.1.1.23), encoded by BCPNCO_13495. KEGG R00965; MetaNetX MNXR102190.
- PRPP + 5-FU => PPi + 5-Fluorouridine monophosphate in the cytosol. 5-fluorouridine monophosphate:diphosphate phospho-alpha-D-ribosyl-transferase (EC 2.4.2.10), encoded by BCPNCO_00175. KEGG R08231; MetaNetX MNXR95071.